Pathway: beta-Alanine metabolism - Corynebacterium ulcerans BR-AD22
KEGG pathway cul00410
Organism: Corynebacterium ulcerans BR-AD22 (Prokaryotes > Bacteria > Actinomycetota > Corynebacterium)
Derived from the reference map by orthology, which does not show that the pathway is active here.
Class: Metabolism > Metabolism of other amino acids

Reactions
beta-Alanine <=> 3-Oxopropanoate. beta-Alanine + 2-Oxoglutarate <=> 3-Oxopropanoate + L-Glutamate (R00908, EC 2.6.1.19). Catalysed by 4-aminobutyrate aminotransferase / (S)-3-amino-2-methylpropionate transaminase / 5-aminovalerate transaminase: gapT (CULC22_02310).
beta-Alanine => Pantothenate. ATP + (R)-Pantoate + beta-Alanine <=> AMP + Diphosphate + Pantothenate (R02473, EC 6.3.2.1). Catalysed by pantoate--beta-alanine ligase: panC (CULC22_02015).
